Genome-scale model of Yarrowia lipolytica W29 (yhong075-sketch/iyali26_gem): Phenylalanine, tyrosine and tryptophan biosynthesis
Organism: Yarrowia lipolytica
26 reactions and 20 genes.

- H2O + D-erythrose 4-phosphate + phosphoenolpyruvate -> 7-phospho-2-dehydro-3-deoxy-D-arabino-heptonic acid + phosphate + 3 H+_p+1 in the mitochondria. 2-deoxy-D-arabino-heptulosonate 7-phosphate synthetase (EC 2.5.1.54), encoded by YALI1_B26153g [YALI1B26153g] or YALI1_C09308g [YALI1C09308g]. Closed in the default model.
- H2O + D-erythrose 4-phosphate + phosphoenolpyruvate -> phosphate + 7-phospho-2-dehydro-3-deoxy-D-arabino-heptonic acid + 3 H+_p+1 in the cytoplasm. 3-deoxy-D-arabino-heptulosonate 7-phosphate synthetase (EC 2.5.1.54), encoded by YALI1_B26153g [YALI1B26153g] or YALI1_B29243g [YALI1B29243g] or YALI1_C09308g [YALI1C09308g].
- 7-phospho-2-dehydro-3-deoxy-D-arabino-heptonic acid + 3 H+_p+1 -> phosphate + 3-dehydroquinate in the cytoplasm. 3-dehydroquinate synthase (EC 4.2.3.4), encoded by COBRAProtein41 [YALI1F16984g].
- 3-dehydroquinate -> H2O + 3-dehydroshikimate in the cytoplasm. 3-dehydroquinate dehydratase (EC 4.2.1.10, 1.1.1.25, 2.5.1.19, 2.7.1.71, 4.2.3.4), encoded by COBRAProtein41 [YALI1F16984g].
- H+_p+1 + NADPH + 3-dehydroshikimate -> NADP(+)_C21H28N7O17P3 + shikimate in the cytoplasm. shikimate dehydrogenase (EC 1.1.1.25), encoded by COBRAProtein41 [YALI1F16984g].
- NADP(+)_C21H28N7O17P3 + prephenate -> NADPH + CO2 + 3-(4-hydroxyphenyl)pyruvate + H+_p+1 in the cytoplasm. prephenate dehydrogenase (NADP) (EC 1.3.1.13, 1.3.1.78), encoded by YALI1_F23441g [YALI1F23441g] or YALI1_E11370g [YALI1E11370g].
- PRPP + anthranilate + 2 H+_p+1 -> diphosphate + N-(5-phospho-beta-D-ribosyl)anthranilate in the cytoplasm. anthranilate phosphoribosyltransferase (EC 2.4.2.18), encoded by YALI1_D35787g [YALI1D35787g].
- N-(5-phospho-beta-D-ribosyl)anthranilate + 3 H+_p+1 -> 1-(2-carboxyphenylamino)-1-deoxy-D-ribulose 5-phosphate in the cytoplasm. phosphoribosylanthranilate isomerase (EC 5.3.1.24), encoded by YALI1_B10130g [YALI1B10130g].
- 1-(2-carboxyphenylamino)-1-deoxy-D-ribulose 5-phosphate -> 2 H+_p+1 + H2O + CO2 + 1-C-(indol-3-yl)glycerol 3-phosphate in the cytoplasm. indole-3-glycerol-phosphate synthase (EC 4.1.1.48, 4.1.3.27), encoded by YALI1_D13963g [YALI1D13963g].
- 5-O-(1-carboxyvinyl)-3-phosphoshikimic acid + 4 H+_p+1 -> phosphate + chorismate in the cytoplasm. chorismate synthase (EC 4.2.3.5), encoded by YALI1_D22237g [YALI1D22237g].
- chorismate + L-glutamine -> pyruvate + L-glutamate + anthranilate in the cytoplasm. anthranilate synthase (EC 4.1.3.27, 4.1.1.48), encoded by YALI1_E17754g [YALI1E17754g] and YALI1_D13963g [YALI1D13963g].
- pyruvate + L-phenylalanine <-> L-alanine + keto-phenylpyruvate + H+_p+1 in the cytoplasm. phenylalanine transaminase (EC 2.6.1.1, 2.6.1.5, 2.6.1.57, 2.6.1.9), encoded by YALI1_C06681g [YALI1C06681g].
- 2-oxoglutarate + L-phenylalanine <-> L-glutamate + keto-phenylpyruvate + H+_p+1 in the cytoplasm. phenylalanine transaminase (EC 2.6.1.5, 2.6.1.57), encoded by YALI1_E24922g [YALI1E24922g].
- H2O + 4-fumaryl-acetoacetate + H+_p+1 -> fumarate + acetoacetate in the cytoplasm. fumarylacetoacetase (EC 3.7.1.2), encoded by COBRAProtein978 [YALI1D36215g].
- L-glutamate + 3-(4-hydroxyphenyl)pyruvate <-> 2-oxoglutarate + L-tyrosine in the cytoplasm. tyrosine transaminase (EC 2.6.1.5, 2.6.1.57), encoded by YALI1_E24922g [YALI1E24922g].
- L-alanine + 3-(4-hydroxyphenyl)pyruvate <-> pyruvate + L-tyrosine in the cytoplasm. tyrosine transaminase (EC 2.6.1.12, 2.6.1.58), encoded by YALI1_C06681g [YALI1C06681g].
- L-tryptophan + keto-phenylpyruvate -> L-phenylalanine + indole-3-pyruvate in the cytoplasm. tryptophan transaminase (EC 2.6.1.27), encoded by YALI1_C06681g [YALI1C06681g].
- chorismate -> prephenate in the cytoplasm. chorismate mutase (EC 5.4.99.5), encoded by YALI1_E20751g [YALI1E20751g].
- prephenate -> H+_p+1 + H2O + CO2 + keto-phenylpyruvate in the cytoplasm. prephenate dehydratase (EC 4.2.1.51), encoded by YALI1_B22549g [YALI1B22549g].
- L-serine + 1-C-(indol-3-yl)glycerol 3-phosphate -> H2O + glyceraldehyde 3-phosphate + L-tryptophan in the cytoplasm. tryptophan synthase (indoleglycerol phosphate) (EC 4.2.1.20), encoded by YALI1_F32232g [YALI1F32232g].
- oxygen + 3-(4-hydroxyphenyl)pyruvate -> CO2 + homogentisate + H+_p+1 in the cytoplasm. 4-hydroxyphenylpyruvate dioxygenase (EC 1.13.11.27), encoded by COBRAProtein977 [YALI1B28454g].
- oxygen + homogentisate -> H+_p+1 + 4-maleyl-acetoacetate in the cytoplasm. homogentisate 1,2-dioxygenase (EC 1.13.11.5), no gene assigned.
- 4-maleyl-acetoacetate <-> 4-fumaryl-acetoacetate in the cytoplasm. maleylacetoacetate isomerase (EC 5.2.1.2), no gene assigned.
- ATP + shikimate -> 3 H+_p+1 + 3-phosphoshikimic acid + ADP in the cytoplasm. shikimate kinase (EC 2.7.1.71), encoded by COBRAProtein41 [YALI1F16984g].
- phosphoenolpyruvate + 3-phosphoshikimic acid -> phosphate + 5-O-(1-carboxyvinyl)-3-phosphoshikimic acid + H+_p+1 in the cytoplasm. 3-phosphoshikimate 1-carboxyvinyltransferase (EC 2.5.1.19), encoded by COBRAProtein41 [YALI1F16984g].
- L-glutamate + 3-(4-hydroxyphenyl)pyruvate -> 2-oxoglutarate + L-tyrosine in the peroxisome. tyrosine transaminase (EC 2.6.1.5, 2.6.1.1), encoded by YALI1_B03198g [YALI1B03198g] or YALI1_F36966g [YALI1F36966g].